Pathway: Glycerolipid metabolism - Francisella tularensis subsp. tularensis NE061598
KEGG pathway ftr00561
Organism: Francisella tularensis subsp. tularensis NE061598 (Prokaryotes > Bacteria > other Gammaproteobacteria > Francisella)
The steps and any description are KEGG's general ones. This genome's genes are matched to them by orthology.
Class: Metabolism > Lipid metabolism

Reactions
- 1-Acyl-sn-glycerol 3-phosphate => Phosphatidate. Phosphatidate + CoA <=> 1-Acyl-sn-glycerol 3-phosphate + Acyl-CoA (R02241, EC 2.3.1.51). Catalysed by 1-acyl-sn-glycerol-3-phosphate acyltransferase: NE061598_10265, NE061598_10270.
- Glycerol => sn-Glycerol 3-phosphate. ATP + Glycerol <=> ADP + sn-Glycerol 3-phosphate (R00847, EC 2.7.1.30). Catalysed by glycerol kinase: NE061598_00740.
- Acyl phosphate + sn-Glycerol 3-phosphate => 1-Acyl-sn-glycerol 3-phosphate. Acyl phosphate + sn-Glycerol 3-phosphate <=> 1-Acyl-sn-glycerol 3-phosphate + Orthophosphate (R12241, EC 2.3.1.275). Catalysed by acyl phosphate:glycerol-3-phosphate acyltransferase: NE061598_06480.
- Acyl-[acyl-carrier protein] => Acyl phosphate. Acyl-[acyl-carrier protein] + Orthophosphate <=> Acyl phosphate + Acyl-carrier protein (R12240, EC 2.3.1.274). Catalysed by phosphate acyltransferase: NE061598_07610.
